One subsystem of allOutput (diCenzo-GC/Rhizobium_review_article), a genome-scale metabolic model of an organism or community that the file does not name: 8 reactions and 9 genes.
The model file names no subsystems; reactions are grouped by the subsystem or pathway that their identifiers have in BiGG, VMH, KEGG or MetaCyc, so a group may be only a fragment of its pathway.

1. serine O-acetyltransferase, EC 2.3.1.30
   Acetyl-CoA + L-Serine → CoA + O-Acetyl-L-serine  (cytosol)
   Genes: smc02113
   Note: PROTEIN_ASSOCIATION:CysE;KEGG_RID:R00586;PROTEIN_CLASS:2.3.1.30;SUPPORT_LEVEL:Experimental;REFERENCES:This study

2. Cysteine synthase, EC 2.5.1.47, 2.5.1.65
   H2S + O-Acetyl-L-serine → Acetate + H+ + L-Cysteine  (cytosol)
   Genes: smc00421 or smc01174
   Note: PROTEIN_ASSOCIATION:(CysK1 or CysK2);KEGG_RID:R00897;PROTEIN_CLASS:2.5.1.47;SUPPORT_LEVEL:Predicted;REFERENCES:;Mutation of neither cysK1 or cysK2 appeared to result in cysteine auxotrophy in this TnSeq data, suggesting both have this activity (and possibly other genes)

3. Homoserine O-succinyltransferase, EC 2.3.1.46
   Succinyl-CoA + L-Homoserine → CoA + O-Succinyl-L-homoserine  (cytosol)
   Genes: smc03797
   Note: PROTEIN_ASSOCIATION:MetA;KEGG_RID:R01777;PROTEIN_CLASS:2.3.1.46;SUPPORT_LEVEL:Experimental;REFERENCES:This study

4. O-succinylhomoserine sulfhydrylase, EC 2.5.1.-, 2.5.1.48
   H2S + O-Succinyl-L-homoserine → Succinate + H+ + Homocysteine  (cytosol)
   Genes: smc02217
   Note: PROTEIN_ASSOCIATION:MetZ;KEGG_RID:R01288;PROTEIN_CLASS:2.5.1.48;SUPPORT_LEVEL:Experimental;REFERENCES:This study

5. B12-dependent methionine synthase, EC 2.1.1.13
   Homocysteine + 5-Methyltetrahydrofolate ⇌ L-Methionine + Tetrahydrofolate  (cytosol)
   Genes: smc03112
   Note: PROTEIN_ASSOCIATION:MetH;KEGG_RID:R00946;PROTEIN_CLASS:2.1.1.14;SUPPORT_LEVEL:Experimental;REFERENCES:Taga and Walker 2010; This study

6. N-Formyl-L-methionine amidohydrolase, EC 3.5.1.31
   H2O + N-Formyl-L-methionine ⇌ Formate + L-Methionine  (cytosol)
   Genes: smc01101
   Note: PROTEIN_ASSOCIATION:Def1;KEGG_RID:R00653;PROTEIN_CLASS:3.5.1.31;SUPPORT_LEVEL:Experimental;REFERENCES:This study

7. S-adenosylmethionine synthetase, EC 2.5.1.6
   H2O + ATP + L-Methionine → Phosphate + PPi + S-Adenosyl-L-methionine  (cytosol)
   Genes: smc01109
   Note: PROTEIN_ASSOCIATION:MetK;KEGG_RID:R00177;PROTEIN_CLASS:2.5.1.6;SUPPORT_LEVEL:Experimental;REFERENCES:This study

8. S-adenosyl-homocysteine hydrolase, EC 3.3.1.1
   H2O + S-Adenosyl-homocysteine ⇌ Homocysteine + Adenosine  (cytosol)
   Genes: smc02755
   Note: PROTEIN_ASSOCIATION:AhcY;KEGG_RID:R00192;PROTEIN_CLASS:3.3.1.1;SUPPORT_LEVEL:Experimental;REFERENCES:This study

Subsystem: Cysteine and methionine metabolism